A KEGG organism pathway
Organism: Euzebya pacifica (Prokaryotes > Bacteria > Actinomycetota > Euzebya)
Projected from a reference pathway through KEGG orthologs, so not all of it need apply to this organism.

Reaction sequence 1
1. Sulfate => Adenylyl sulfate. ATP + Sulfate <=> Diphosphate + Adenylyl sulfate (R00529, EC 2.7.7.4). Catalysed by bifunctional enzyme CysN/CysC: DVS28_a3525; sulfate adenylyltransferase subunit 2: DVS28_a3522; sulfate adenylyltransferase: DVS28_a0781.
2. Adenylyl sulfate => 3'-Phosphoadenylyl sulfate. ATP + Adenylyl sulfate <=> ADP + 3'-Phosphoadenylyl sulfate (R00509, EC 2.7.1.25). Catalysed by bifunctional enzyme CysN/CysC: DVS28_a3525.
3. 3'-Phosphoadenylyl sulfate => Sulfite. Thioredoxin + 3'-Phosphoadenylyl sulfate <=> Thioredoxin disulfide + Sulfite + Adenosine 3',5'-bisphosphate (R02021, EC 1.8.4.8). Catalysed by phosphoadenosine phosphosulfate reductase: DVS28_a4794.
4. Sulfite => Hydrogen sulfide. Hydrogen sulfide + 6 Oxidized ferredoxin + 3 H2O <=> Sulfite + 6 Reduced ferredoxin + 6 H+ (R00859, EC 1.8.7.1). Catalysed by sulfite reductase (ferredoxin): DVS28_a3946.

Name of this pathway: Sulfur cycle - Euzebya pacifica
KEGG pathway euz01320
Class: Pathway map

Modules complete in this genome
* Assimilatory sulfate reduction, sulfate => H2S (M00176)
